A KEGG organism pathway
Organism: Actinomyces radicidentis (Prokaryotes > Bacteria > Actinomycetota > Actinomyces) (part 3 of 5)
Derived from the reference map by orthology, which does not show that the pathway is active here.

Reaction sequence 43 (genes listed for only part of it):
Step 1: GTP <=> 2,5-Diamino-6-(5-phospho-D-ribosylamino)pyrimidin-4(3H)-one. GTP + 4 H2O <=> Formate + 2,5-Diamino-6-(5-phospho-D-ribosylamino)pyrimidin-4(3H)-one + 2 Orthophosphate (R00425, EC 3.5.4.25). Catalysed by 3,4-dihydroxy 2-butanone 4-phosphate synthase / GTP cyclohydrolase II: AXF14_12015.
Step 2: 2,5-Diamino-6-(5-phospho-D-ribosylamino)pyrimidin-4(3H)-one <=> 5-Amino-6-(5'-phosphoribosylamino)uracil. Reaction R03459. No gene is listed for this step.
Step 3: 5-Amino-6-(5'-phosphoribosylamino)uracil <=> 5-Amino-6-(5'-phospho-D-ribitylamino)uracil. Reaction R03458. No gene is listed for this step.
Step 4: 5-Amino-6-(5'-phospho-D-ribitylamino)uracil <=> 5-Amino-6-(1-D-ribitylamino)uracil. Reaction R07280. No gene is listed for this step.
Step 5: New starting compound: D-Ribulose 5-phosphate <=> L-3,4-Dihydroxybutan-2-one 4-phosphate. D-Ribulose 5-phosphate <=> L-3,4-Dihydroxybutan-2-one 4-phosphate + Formate (R07281, EC 4.1.99.12). Catalysed by 3,4-dihydroxy 2-butanone 4-phosphate synthase / GTP cyclohydrolase II: AXF14_12015.
Step 6: 5-Amino-6-(1-D-ribitylamino)uracil + L-3,4-Dihydroxybutan-2-one 4-phosphate <=> 6,7-Dimethyl-8-(D-ribityl)lumazine. 5-Amino-6-(1-D-ribitylamino)uracil + L-3,4-Dihydroxybutan-2-one 4-phosphate <=> 6,7-Dimethyl-8-(D-ribityl)lumazine + 2 H2O + Orthophosphate (R04457, EC 2.5.1.78). Catalysed by 6,7-dimethyl-8-ribityllumazine synthase: AXF14_12020.
Step 7: 6,7-Dimethyl-8-(D-ribityl)lumazine <=> Riboflavin. 2 6,7-Dimethyl-8-(D-ribityl)lumazine <=> Riboflavin + 5-Amino-6-(1-D-ribitylamino)uracil (R00066, EC 2.5.1.9). Catalysed by riboflavin synthase: AXF14_12010.
Step 8: Riboflavin <=> FMN. ATP + Riboflavin <=> ADP + FMN (R00549, EC 2.7.1.26). Catalysed by riboflavin kinase / FMN adenylyltransferase: AXF14_08910.
Step 9: FMN <=> FAD. ATP + FMN <=> Diphosphate + FAD (R00161, EC 2.7.7.2). Catalysed by riboflavin kinase / FMN adenylyltransferase: AXF14_08910.

Reaction sequence 44:
Step 1: L-Glutamine <=> Carbamoyl phosphate. 2 ATP + L-Glutamine + HCO3- + H2O <=> 2 ADP + Orthophosphate + L-Glutamate + Carbamoyl phosphate (R00575, EC 6.3.5.5). Catalysed by carbamoyl-phosphate synthase large subunit: carB (AXF14_10495); carbamoyl-phosphate synthase small subunit: AXF14_10490.
Step 2: Carbamoyl phosphate <=> N-Carbamoyl-L-aspartate. Carbamoyl phosphate + L-Aspartate <=> Orthophosphate + N-Carbamoyl-L-aspartate (R01397, EC 2.1.3.2). Catalysed by aspartate carbamoyltransferase catalytic subunit: AXF14_10480.
Step 3: N-Carbamoyl-L-aspartate <=> (S)-Dihydroorotate. (S)-Dihydroorotate + H2O <=> N-Carbamoyl-L-aspartate (R01993, EC 3.5.2.3). Catalysed by dihydroorotase: AXF14_10485.
Step 4: (S)-Dihydroorotate <=> Orotate. (S)-Dihydroorotate + Quinone <=> Orotate + Hydroquinone (R01868, EC 1.3.5.2). Catalysed by dihydroorotate dehydrogenase: AXF14_09660.
Step 5: Orotate + 5-Phospho-alpha-D-ribose 1-diphosphate <=> Orotidine 5'-phosphate. Orotidine 5'-phosphate + Diphosphate <=> Orotate + 5-Phospho-alpha-D-ribose 1-diphosphate (R01870, EC 2.4.2.10). Catalysed by orotate phosphoribosyltransferase: AXF14_06120.
Step 6: Orotidine 5'-phosphate <=> UMP. Orotidine 5'-phosphate <=> UMP + CO2 (R00965, EC 4.1.1.23). Catalysed by orotidine-5'-phosphate decarboxylase: AXF14_10500.

Reaction sequence 45 (genes listed for only part of it):
Step 1: Acetyl-CoA <=> Acetoacetyl-CoA. Reaction R00238. No gene is listed for this step.
Step 2: Acetoacetyl-CoA + Acetyl-CoA <=> (S)-3-Hydroxy-3-methylglutaryl-CoA. (S)-3-Hydroxy-3-methylglutaryl-CoA + CoA <=> Acetyl-CoA + H2O + Acetoacetyl-CoA (R01978, EC 2.3.3.10). Catalysed by hydroxymethylglutaryl-CoA synthase: AXF14_08795.
Step 3: (S)-3-Hydroxy-3-methylglutaryl-CoA <=> (R)-Mevalonate. Reaction R02082. No gene is listed for this step.
Step 4: (R)-Mevalonate <=> (R)-5-Phosphomevalonate. ATP + (R)-Mevalonate <=> ADP + (R)-5-Phosphomevalonate (R02245, EC 2.7.1.36). Catalysed by mevalonate kinase: AXF14_08835.
Step 5: (R)-5-Phosphomevalonate <=> (R)-5-Diphosphomevalonate. ATP + (R)-5-Phosphomevalonate <=> ADP + (R)-5-Diphosphomevalonate (R03245, EC 2.7.4.2). Catalysed by phosphomevalonate kinase: AXF14_08825.
Step 6: (R)-5-Diphosphomevalonate <=> Isopentenyl diphosphate. ATP + (R)-5-Diphosphomevalonate <=> ADP + Orthophosphate + Isopentenyl diphosphate + CO2 (R01121, EC 4.1.1.33). Catalysed by diphosphomevalonate decarboxylase: AXF14_08830.
Step 7: Isopentenyl diphosphate <=> Dimethylallyl diphosphate (R01123, EC 5.3.3.2). Catalysed by isopentenyl-diphosphate Delta-isomerase: AXF14_08820.

Reaction sequence 46 (genes listed for only part of it):
Step 1: Nitrate <=> Nitrite. Reaction R00798 (AXF14_01315, narY, AXF14_01330), as in step 1 of reaction sequence 22.
Step 2: Nitrite <=> Nitric oxide. Nitric oxide + H2O + Ferricytochrome c <=> Nitrite + Ferrocytochrome c + H+ (R00783, EC 1.7.2.1). Catalysed by nitrite reductase (NO-forming): AXF14_01255. Alternatively: Nitric oxide + H2O + Oxidized azurin <=> Nitrite + Reduced azurin + H+ (R00785, EC 1.7.2.1). Catalysed by nitrite reductase (NO-forming): AXF14_01255.
Step 3: Nitric oxide <=> Nitrous oxide. 2 Nitric oxide + 2 Ferrocytochrome c + 2 H+ <=> Nitrous oxide + 2 Ferricytochrome c + H2O (R00294, EC 1.7.2.5). Catalysed by nitric oxide reductase subunit B: AXF14_08875.
Step 4: Nitrous oxide <=> Nitrogen. Reaction R02804. No gene is listed for this step.

Reaction sequence 47 (genes listed for only part of it):
Step 1: D-Glucose 1-phosphate <=> ADP-glucose. ATP + D-Glucose 1-phosphate <=> Diphosphate + ADP-glucose (R00948, EC 2.7.7.27). Catalysed by glucose-1-phosphate adenylyltransferase: AXF14_11665.
Step 2: ADP-glucose <=> Amylose. Reaction R02421. No gene is listed for this step.
Step 3: Amylose <=> Starch (R02110, EC 2.4.1.18). Catalysed by 1,4-alpha-glucan branching enzyme: AXF14_00830.
Step 4: Starch <=> Maltodextrin. Starch + n H2O <=> (n+1) Maltodextrin (R11261, EC 3.2.1.68). Catalysed by isoamylase: AXF14_00810.
Step 5: Maltodextrin <=> 1-alpha-D-[(1->4)-alpha-D-Glucosyl](n-1)-alpha-D-glucopyranoside (R01824, EC 5.4.99.15). Catalysed by (1->4)-alpha-D-glucan 1-alpha-D-glucosylmutase: AXF14_10070.
Step 6: 1-alpha-D-[(1->4)-alpha-D-Glucosyl](n-1)-alpha-D-glucopyranoside <=> alpha,alpha-Trehalose. Reaction R11256. No gene is listed for this step.

Reaction sequence 48:
Step 1: Acetyl-CoA <=> Malonyl-CoA. ATP + Acetyl-CoA + HCO3- <=> ADP + Orthophosphate + Malonyl-CoA (R00742, EC 6.4.1.2). Catalysed by acetyl-CoA/propionyl-CoA/long-chain acyl-CoA carboxylase, biotin carboxylase, biotin carboxyl carrier protein: AXF14_10580.
Step 2: Malonyl-CoA <=> Malonyl-[acyl-carrier protein]. Malonyl-CoA + Acyl-carrier protein <=> CoA + Malonyl-[acyl-carrier protein] (R01626, EC 2.3.1.39, 2.3.1.-). Catalysed by [acyl-carrier-protein] S-malonyltransferase: AXF14_09770; fatty acid synthase, bacteria type: AXF14_10590.
Step 3: From the substrate of step 1: Acetyl-CoA <=> Acetyl-[acyl-carrier protein]. Acetyl-CoA + Acyl-carrier protein <=> CoA + Acetyl-[acyl-carrier protein] (R01624, EC 2.3.1.-). Catalysed by fatty acid synthase, bacteria type: AXF14_10590.
Step 4: Acetyl-[acyl-carrier protein] + Malonyl-[acyl-carrier protein] <=> Acetoacetyl-[acp]. Reaction R04355 (AXF14_09760, AXF14_10590), as in step 1 of reaction sequence 1.

Reaction sequence 49 (genes listed for only part of it):
Step 1: GTP <=> (8S)-3',8-Cyclo-7,8-dihydroguanosine 5'-triphosphate. GTP + S-Adenosyl-L-methionine + Reduced acceptor <=> (8S)-3',8-Cyclo-7,8-dihydroguanosine 5'-triphosphate + 5'-Deoxyadenosine + L-Methionine + Acceptor (R09394, EC 4.1.99.22). Catalysed by GTP 3',8-cyclase: AXF14_01275.
Step 2: (8S)-3',8-Cyclo-7,8-dihydroguanosine 5'-triphosphate <=> Precursor Z. (8S)-3',8-Cyclo-7,8-dihydroguanosine 5'-triphosphate + H2O <=> Precursor Z + Diphosphate (R11372, EC 4.6.1.17). Catalysed by cyclic pyranopterin monophosphate synthase: AXF14_01295.
Step 3: Precursor Z <=> Molybdopterin. Precursor Z + 2 Thiocarboxy-[sulfur-carrier protein] <=> Molybdopterin + 2 Sulfur-carrier protein (R09395, EC 2.8.1.12). Catalysed by molybdopterin synthase catalytic subunit: AXF14_01285.
Step 4: Molybdopterin <=> Adenylated molybdopterin. Reaction R09726. No gene is listed for this step.
Step 5: Adenylated molybdopterin <=> Molybdoenzyme molybdenum cofactor. Adenylated molybdopterin + Molybdate <=> Molybdoenzyme molybdenum cofactor + AMP + H2O (R09735, EC 2.10.1.1). Catalysed by molybdopterin molybdotransferase: AXF14_03090.

Reaction sequence 50 (genes listed for only part of it):
Step 1: UDP <=> dUDP. Reaction R02018 (AXF14_04995, AXF14_05030), as in step 7 of reaction sequence 7.
Step 2: dUDP <=> dUTP. Reaction R02331 (AXF14_08590), as in step 8 of reaction sequence 7.
Step 3: dUTP <=> dUMP. Reaction R02100. No gene is listed for this step.
Step 4: dUMP <=> dTMP. dUMP + 5,10-Methylenetetrahydrofolate <=> Dihydrofolate + dTMP (R02101, EC 2.1.1.45). Catalysed by thymidylate synthase: AXF14_00470.
Step 5: dTMP <=> dTDP. Reaction R02094. No gene is listed for this step.
Step 6: dTDP <=> dTTP. ATP + dTDP <=> ADP + dTTP (R02093, EC 2.7.4.6). Catalysed by nucleoside-diphosphate kinase: AXF14_08590.

Reaction sequence 51 (genes listed for only part of it):
Step 1: AMP <=> IMP. Reaction R00181. No gene is listed for this step.
Step 2: IMP <=> Inosine. IMP + H2O <=> Inosine + Orthophosphate (R01126, EC 3.1.3.5). Catalysed by 5'-nucleotidase: AXF14_06275; 5'-nucleotidase: AXF14_08560.
Step 3: From the substrate of step 1: AMP <=> Adenosine. AMP + H2O <=> Adenosine + Orthophosphate (R00183, EC 3.1.3.5). Catalysed by 5'-nucleotidase: AXF14_06275; 5'-nucleotidase: AXF14_08560.
Step 4: Adenosine <=> Inosine. Adenosine + H2O <=> Inosine + Ammonia (R01560, EC 3.5.4.4). Catalysed by adenosine deaminase: AXF14_07080; purine-nucleoside/S-methyl-5'-thioadenosine phosphorylase / adenosine deaminase: AXF14_09060.
Step 5: Inosine <=> Hypoxanthine. Inosine + Orthophosphate <=> Hypoxanthine + alpha-D-Ribose 1-phosphate (R01863, EC 2.4.2.1). Catalysed by purine-nucleoside phosphorylase: AXF14_00565; purine-nucleoside phosphorylase: deoD (AXF14_12100); purine-nucleoside/S-methyl-5'-thioadenosine phosphorylase / adenosine deaminase: AXF14_09060.
Step 6: Hypoxanthine <=> Xanthine. Reaction R01768 or R01769. No gene is listed for this step.
Step 7: Xanthine <=> Urate. Reaction R02103 or R02107. No gene is listed for this step.

Reaction sequence 52 (genes listed for only part of it):
Step 1: Ammonia <=> L-Glutamine. ATP + L-Glutamate + Ammonia <=> ADP + Orthophosphate + L-Glutamine (R00253, EC 6.3.1.2). Catalysed by glutamine synthetase: AXF14_09940, AXF14_09980.
Step 2: L-Glutamine <=> Carbamoyl phosphate. Reaction R00575 (carB, AXF14_10490), as in step 1 of reaction sequence 44.
Step 3: Carbamoyl phosphate <=> L-Citrulline. Carbamoyl phosphate + L-Ornithine <=> Orthophosphate + L-Citrulline (R01398, EC 2.1.3.3). Catalysed by ornithine carbamoyltransferase: AXF14_02040.
Step 4: L-Citrulline <=> N-(L-Arginino)succinate. ATP + L-Citrulline + L-Aspartate <=> AMP + Diphosphate + N-(L-Arginino)succinate (R01954, EC 6.3.4.5). Catalysed by argininosuccinate synthase: AXF14_09465.
Step 5: N-(L-Arginino)succinate <=> L-Arginine. Reaction R01086. No gene is listed for this step.
Step 6: L-Arginine <=> CO2 + Ammonia. Reaction R13308. No gene is listed for this step.

Reaction sequence 53:
Step 1: Chorismate <=> Prephenate (R01715, EC 5.4.99.5). Catalysed by chorismate mutase: AXF14_08420.
Step 2: Prephenate <=> Phenylpyruvate. Prephenate <=> Phenylpyruvate + H2O + CO2 (R01373, EC 4.2.1.51). Catalysed by prephenate dehydratase: AXF14_04125.
Step 3: Phenylpyruvate <=> L-Phenylalanine. L-Phenylalanine + 2-Oxoglutarate <=> Phenylpyruvate + L-Glutamate (R00694, EC 2.6.1.1, 2.6.1.9). Catalysed by aspartate aminotransferase: AXF14_07095; histidinol-phosphate aminotransferase: AXF14_04245, AXF14_09315.

Reaction sequence 54:
Step 1: Chorismate <=> Prephenate. Reaction R01715 (AXF14_08420), as in step 1 of reaction sequence 53.
Step 2: Prephenate <=> 3-(4-Hydroxyphenyl)pyruvate. Prephenate + NAD+ <=> 3-(4-Hydroxyphenyl)pyruvate + CO2 + NADH + H+ (R01728, EC 1.3.1.12). Catalysed by prephenate dehydrogenase: AXF14_10930.
Step 3: 3-(4-Hydroxyphenyl)pyruvate <=> L-Tyrosine. L-Tyrosine + 2-Oxoglutarate <=> 3-(4-Hydroxyphenyl)pyruvate + L-Glutamate (R00734, EC 2.6.1.1, 2.6.1.9). Catalysed by aspartate aminotransferase: AXF14_07095; histidinol-phosphate aminotransferase: AXF14_04245, AXF14_09315.

Reaction sequence 55 (genes listed for only part of it):
Step 1: Sulfate <=> Adenylyl sulfate. ATP + Sulfate <=> Diphosphate + Adenylyl sulfate (R00529, EC 2.7.7.4). Catalysed by sulfate adenylyltransferase subunit 1: AXF14_08525; sulfate adenylyltransferase subunit 2: AXF14_08530.
Step 2: Adenylyl sulfate <=> 3'-Phosphoadenylyl sulfate. Reaction R00509. No gene is listed for this step.
Step 3: 3'-Phosphoadenylyl sulfate <=> Sulfite. Thioredoxin + 3'-Phosphoadenylyl sulfate <=> Thioredoxin disulfide + Sulfite + Adenosine 3',5'-bisphosphate (R02021, EC 1.8.4.8). Catalysed by phosphoadenosine phosphosulfate reductase: AXF14_08535.
Step 4: Sulfite <=> Hydrogen sulfide. Hydrogen sulfide + 6 Oxidized ferredoxin + 3 H2O <=> Sulfite + 6 Reduced ferredoxin + 6 H+ (R00859, EC 1.8.7.1). Catalysed by sulfite reductase (ferredoxin): AXF14_08540.

Reaction sequence 56 (genes listed for only part of it):
Step 1: Pyruvate <=> (R)-2-Methylmalate. Reaction R07399. No gene is listed for this step.
Step 2: (R)-2-Methylmalate <=> 2-Methylmaleate. (R)-2-Methylmalate <=> 2-Methylmaleate + H2O (R03896, EC 4.2.1.35). Catalysed by 3-isopropylmalate/(R)-2-methylmalate dehydratase large subunit: AXF14_12550; 3-isopropylmalate/(R)-2-methylmalate dehydratase small subunit: AXF14_12545.
Step 3: 2-Methylmaleate <=> D-erythro-3-Methylmalate. 2-Methylmaleate + H2O <=> D-erythro-3-Methylmalate (R03898, EC 4.2.1.35). Catalysed by 3-isopropylmalate/(R)-2-methylmalate dehydratase large subunit: AXF14_12550; 3-isopropylmalate/(R)-2-methylmalate dehydratase small subunit: AXF14_12545.
Step 4: D-erythro-3-Methylmalate <=> 2-Oxobutanoate. 2-Oxobutanoate + CO2 + NADH + H+ <=> D-erythro-3-Methylmalate + NAD+ (R00994, EC 1.1.1.85). Catalysed by 3-isopropylmalate dehydrogenase: AXF14_00350.

Reaction sequence 57 (genes listed for only part of it):
Step 1: D-Galactose <=> alpha-D-Galactose (R10619, EC 5.1.3.3). Catalysed by aldose 1-epimerase: AXF14_07045.
Step 2: alpha-D-Galactose <=> alpha-D-Galactose 1-phosphate. ATP + alpha-D-Galactose <=> ADP + alpha-D-Galactose 1-phosphate (R01092, EC 2.7.1.6). Catalysed by galactokinase: AXF14_07875.
Step 3: alpha-D-Galactose 1-phosphate + UDP-glucose <=> UDP-alpha-D-galactose + D-Glucose 1-phosphate. Reaction R00955. No gene is listed for this step.
Step 4: UDP-alpha-D-galactose <=> UDP-glucose. UDP-glucose <=> UDP-alpha-D-galactose (R00291, EC 5.1.3.2). Catalysed by UDP-glucose 4-epimerase: AXF14_01755.

Reaction sequence 58 (genes listed for only part of it):
Step 1: L-Methionine <=> S-Adenosyl-L-methionine. Orthophosphate + Diphosphate + S-Adenosyl-L-methionine <=> ATP + L-Methionine + H2O (R00177, EC 2.5.1.6). Catalysed by S-adenosylmethionine synthetase: AXF14_10530.
Step 2: S-Adenosyl-L-methionine <=> S-Adenosyl-L-homocysteine. Reaction R10404. No gene is listed for this step.
Step 3: S-Adenosyl-L-homocysteine <=> S-Ribosyl-L-homocysteine. S-Adenosyl-L-homocysteine + H2O <=> S-Ribosyl-L-homocysteine + Adenine (R00194, EC 3.2.2.9). Catalysed by adenosylhomocysteine nucleosidase: AXF14_04550.
Step 4: S-Ribosyl-L-homocysteine <=> L-Homocysteine. S-Ribosyl-L-homocysteine <=> (S)-4,5-Dihydroxypentane-2,3-dione + L-Homocysteine (R01291, EC 4.4.1.21). Catalysed by S-ribosylhomocysteine lyase: AXF14_04495.
Step 5: L-Homocysteine <=> L-Cystathionine. Reaction R10305. No gene is listed for this step.
Step 6: L-Cystathionine <=> L-Cysteine. Reaction R01001. No gene is listed for this step.

Reaction sequence 59 (genes listed for only part of it):
Step 1: Glycine + NAD+ <=> ADP-5-ethyl-4-methylthiazole-2-carboxylate. Reaction R12026. No gene is listed for this step.
Step 2: ADP-5-ethyl-4-methylthiazole-2-carboxylate <=> 2-(2-Carboxy-4-methylthiazol-5-yl)ethyl phosphate. Reaction R10711. No gene is listed for this step.
Step 3: New starting compound: Aminoimidazole ribotide <=> 4-Amino-2-methyl-5-(phosphooxymethyl)pyrimidine. Reaction R03472. No gene is listed for this step.
Step 4: 4-Amino-2-methyl-5-(phosphooxymethyl)pyrimidine <=> 4-Amino-5-hydroxymethyl-2-methylpyrimidine diphosphate. Reaction R04509 (AXF14_11535), as in step 3 of reaction sequence 27.
Step 5: 4-Amino-5-hydroxymethyl-2-methylpyrimidine diphosphate + 2-(2-Carboxy-4-methylthiazol-5-yl)ethyl phosphate <=> Thiamin monophosphate. 4-Amino-5-hydroxymethyl-2-methylpyrimidine diphosphate + 2-(2-Carboxy-4-methylthiazol-5-yl)ethyl phosphate <=> Thiamin monophosphate + Diphosphate + CO2 (R10712, EC 2.5.1.3). Catalysed by thiamine-phosphate pyrophosphorylase: AXF14_11540.
Step 6: Thiamin monophosphate <=> Thiamin diphosphate. ATP + Thiamin monophosphate <=> ADP + Thiamin diphosphate (R00617, EC 2.7.4.16). Catalysed by thiamine-monophosphate kinase: AXF14_12510.

Reaction sequence 60 (genes listed for only part of it):
Step 1: Phosphatidate <=> CDP-diacylglycerol. CTP + Phosphatidate <=> Diphosphate + CDP-diacylglycerol (R01799, EC 2.7.7.41). Catalysed by phosphatidate cytidylyltransferase: AXF14_08765.
Step 2: CDP-diacylglycerol <=> Phosphatidylserine. CDP-diacylglycerol + L-Serine <=> CMP + Phosphatidylserine (R01800, EC 2.7.8.8). Catalysed by CDP-diacylglycerol---serine O-phosphatidyltransferase: AXF14_02955.
Step 3: Phosphatidylserine <=> Phosphatidylethanolamine. Reaction R02055. No gene is listed for this step.

Reaction sequence 61 (genes listed for only part of it):
Step 1: GMP <=> Guanosine. GMP + H2O <=> Guanosine + Orthophosphate (R01227, EC 3.1.3.5). Catalysed by 5'-nucleotidase: AXF14_06275; 5'-nucleotidase: AXF14_08560.
Step 2: Guanosine <=> Guanine. Guanosine + Orthophosphate <=> Guanine + alpha-D-Ribose 1-phosphate (R02147, EC 2.4.2.1). Catalysed by purine-nucleoside phosphorylase: AXF14_00565; purine-nucleoside phosphorylase: deoD; purine-nucleoside/S-methyl-5'-thioadenosine phosphorylase / adenosine deaminase: AXF14_09060.
Step 3: Guanine <=> Xanthine. Reaction R01676. No gene is listed for this step.
Step 4: Xanthine <=> Urate. Reaction R02103 or R02107. No gene is listed for this step.

Further reactions:
* 3-Oxopropanoate <=> 3-Hydroxypropanoate. 3-Hydroxypropanoate + NADP+ <=> 3-Oxopropanoate + NADPH + H+ (R09289, EC 1.1.1.-). Catalysed by 3-hydroxypropanoate dehydrogenase: AXF14_03690.
* Propanoyl-CoA <=> (S)-Methylmalonyl-CoA. ATP + Propanoyl-CoA + HCO3- <=> ADP + Orthophosphate + (S)-Methylmalonyl-CoA (R01859, EC 6.4.1.3). Catalysed by propionyl-CoA carboxylase beta subunit: AXF14_10585; acetyl-CoA/propionyl-CoA/long-chain acyl-CoA carboxylase, biotin carboxylase, biotin carboxyl carrier protein: AXF14_10580.
* Catechol <=> 2-Hydroxymuconate semialdehyde. Catechol + Oxygen <=> 2-Hydroxymuconate semialdehyde (R00816, EC 1.13.11.2). Catalysed by catechol 2,3-dioxygenase: AXF14_02370.
* 4-Methylcatechol <=> 2-Hydroxy-5-methyl-cis,cis-muconic semialdehyde. 4-Methylcatechol + Oxygen <=> 2-Hydroxy-5-methyl-cis,cis-muconic semialdehyde (R05295, EC 1.13.11.2). Catalysed by catechol 2,3-dioxygenase: AXF14_02370.
* Pyruvate <=> Phosphoenolpyruvate. ATP + Pyruvate + Orthophosphate <=> AMP + Phosphoenolpyruvate + Diphosphate (R00206, EC 2.7.9.1). Catalysed by pyruvate, orthophosphate dikinase: AXF14_06685.
* 2-Oxoglutarate <=> L-Glutamate. L-Glutamate + NADP+ + H2O <=> 2-Oxoglutarate + Ammonia + NADPH + H+ (R00248, EC 1.4.1.13, 1.4.1.4). Catalysed by glutamate dehydrogenase (NADP+): AXF14_06270; glutamate synthase (NADPH) large chain: AXF14_11165; glutamate synthase (NADPH) small chain: gltD (AXF14_11160).
* D-Erythrose 4-phosphate + Glycerone phosphate <=> Sedoheptulose 1,7-bisphosphate. Sedoheptulose 1,7-bisphosphate <=> Glycerone phosphate + D-Erythrose 4-phosphate (R01829, EC 4.1.2.13). Catalysed by fructose-bisphosphate aldolase, class I: AXF14_04200; fructose-bisphosphate aldolase, class II: AXF14_06135.
* 5'-Methylthioadenosine <=> 5-Methylthio-D-ribose. 5'-Methylthioadenosine + H2O <=> Adenine + 5-Methylthio-D-ribose (R01401, EC 3.2.2.9). Catalysed by adenosylhomocysteine nucleosidase: AXF14_04550.
* 5'-Methylthioadenosine <=> S-Methyl-5-thio-D-ribose 1-phosphate. 5'-Methylthioadenosine + Orthophosphate <=> Adenine + S-Methyl-5-thio-D-ribose 1-phosphate (R01402, EC 2.4.2.28). Catalysed by purine-nucleoside/S-methyl-5'-thioadenosine phosphorylase / adenosine deaminase: AXF14_09060.
* Uroporphyrinogen III <=> Precorrin 2. 2 S-Adenosyl-L-methionine + Uroporphyrinogen III <=> 2 S-Adenosyl-L-homocysteine + Precorrin 2 (R03194, EC 2.1.1.107). Catalysed by uroporphyrin-III C-methyltransferase: AXF14_08520.
* Dolichyl phosphate D-mannose + [Protein]-L-serine <=> (Man)1 (Ser/Thr)1. Dolichyl phosphate D-mannose + [Protein]-L-serine <=> Dolichyl phosphate + G13027 (R07620, EC 2.4.1.109). Catalysed by dolichyl-phosphate-mannose-protein mannosyltransferase: AXF14_03055.
* 5-Oxopentanoate <=> Glutarate. 5-Oxopentanoate + NAD+ + H2O <=> Glutarate + NADH + H+ (R02401, EC 1.2.1.20). Catalysed by succinate-semialdehyde dehydrogenase / glutarate-semialdehyde dehydrogenase: AXF14_00955, AXF14_10615.
* L-2-Aminoadipate <=> 2-Oxoadipate. L-2-Aminoadipate + 2-Oxoglutarate <=> 2-Oxoadipate + L-Glutamate (R01939, EC 2.6.1.39). Catalysed by 2-aminoadipate transaminase: AXF14_00210, AXF14_04755.
* D-Glycerate <=> 2-Phospho-D-glycerate. D-Glycerate + ATP <=> 2-Phospho-D-glycerate + ADP (R08572, EC 2.7.1.165). Catalysed by glycerate 2-kinase: AXF14_09690, AXF14_11510.
* 2-Phosphoglycolate <=> Glycolate. 2-Phosphoglycolate + H2O <=> Glycolate + Orthophosphate (R01334, EC 3.1.3.18). Catalysed by phosphoglycolate phosphatase: AXF14_11370.
* Glyoxylate + L-Glutamate <=> 2-Oxoglutarate + Glycine. Glycine + 2-Oxoglutarate <=> Glyoxylate + L-Glutamate (R00372, EC 2.6.1.-). Catalysed by 2-aminoadipate transaminase: AXF14_00210, AXF14_04755.
* Glyoxylate <=> Glycine. L-Alanine + Glyoxylate <=> Pyruvate + Glycine (R00369, EC 2.6.1.-). Catalysed by 2-aminoadipate transaminase: AXF14_00210, AXF14_04755.
* Malonyl-[acp] methyl ester <=> 3-Ketoglutaryl-[acp] methyl ester. Malonyl-[acp] methyl ester + Malonyl-[acyl-carrier protein] <=> 3-Ketoglutaryl-[acp] methyl ester + CO2 + Acyl-carrier protein (R10115, EC 2.3.1.179). Catalysed by 3-oxoacyl-[acyl-carrier-protein] synthase II: AXF14_09760.
* 3-Ketoglutaryl-[acp] methyl ester <=> 3-Hydroxyglutaryl-[acp] methyl ester. 3-Ketoglutaryl-[acp] methyl ester + NADPH + H+ <=> 3-Hydroxyglutaryl-[acp] methyl ester + NADP+ (R10116, EC 1.1.1.100). Catalysed by 3-oxoacyl-[acyl-carrier protein] reductase: AXF14_00990, AXF14_09290, AXF14_11680.
* Glutaryl-[acp] methyl ester <=> 3-Ketopimeloyl-[acp] methyl ester. Glutaryl-[acp] methyl ester + Malonyl-[acyl-carrier protein] <=> 3-Ketopimeloyl-[acp] methyl ester + CO2 + Acyl-carrier protein (R10119, EC 2.3.1.179). Catalysed by 3-oxoacyl-[acyl-carrier-protein] synthase II: AXF14_09760.
* 3-Ketopimeloyl-[acp] methyl ester <=> 3-Hydroxypimeloyl-[acp] methyl ester. 3-Ketopimeloyl-[acp] methyl ester + NADPH + H+ <=> 3-Hydroxypimeloyl-[acp] methyl ester + NADP+ (R10120, EC 1.1.1.100). Catalysed by 3-oxoacyl-[acyl-carrier protein] reductase: AXF14_00990, AXF14_09290, AXF14_11680.
* D-Ribulose 1-phosphate <=> Glycerone phosphate. D-Ribulose 1-phosphate <=> Glycerone phosphate + Glycolaldehyde (R12696, EC 4.1.2.17). Catalysed by L-fuculose-phosphate aldolase: AXF14_12460.
* 2-Methoxy-6-all-trans-polyprenyl-1,4-benzoquinol <=> 5-Methoxy-2-methyl-3-(all-trans-polyprenyl)benzene-1,4-diol. S-Adenosyl-L-methionine + 2-Methoxy-6-all-trans-polyprenyl-1,4-benzoquinol <=> S-Adenosyl-L-homocysteine + 5-Methoxy-2-methyl-3-(all-trans-polyprenyl)benzene-1,4-diol (R09737, EC 2.1.1.201). Catalysed by demethylmenaquinone methyltransferase / 2-methoxy-6-polyprenyl-1,4-benzoquinol methylase: AXF14_01955.
* UDP-glucose <=> UDP-glucuronate. UDP-glucose + H2O + 2 NAD+ <=> UDP-glucuronate + 2 NADH + 2 H+ (R00286, EC 1.1.1.22). Catalysed by UDPglucose 6-dehydrogenase: AXF14_00345.
* trans-Cinnamate <=> cis-3-(3-Carboxyethenyl)-3,5-cyclohexadiene-1,2-diol. trans-Cinnamate + Oxygen + NADH + H+ <=> cis-3-(3-Carboxyethenyl)-3,5-cyclohexadiene-1,2-diol + NAD+ (R06783, EC 1.14.12.19). Catalysed by 3-phenylpropionate/trans-cinnamate dioxygenase ferredoxin reductase component: AXF14_00595.
* Coproporphyrin III <=> Fe-coproporphyrin III. Fe-coproporphyrin III + 2 H+ <=> Coproporphyrin III + Fe2+ (R11329, EC 4.99.1.9). Catalysed by protoporphyrin/coproporphyrin ferrochelatase: AXF14_05420.
* (Z)-But-2-ene-1,2,3-tricarboxylate <=> (2S,3R)-3-Hydroxybutane-1,2,3-tricarboxylate. (2S,3R)-3-Hydroxybutane-1,2,3-tricarboxylate <=> (Z)-But-2-ene-1,2,3-tricarboxylate + H2O (R04425, EC 4.2.1.99). Catalysed by aconitate hydratase A / 2-methylisocitrate dehydratase: acnA.
* L-Leucine <=> 4-Methyl-2-oxopentanoate. L-Leucine + 2-Oxoglutarate <=> 4-Methyl-2-oxopentanoate + L-Glutamate (R01090, EC 2.6.1.42). Catalysed by branched-chain amino acid aminotransferase: AXF14_00325.
* 4-(Cytidine 5'-diphospho)-2-C-methyl-D-erythritol <=> 2-Phospho-4-(cytidine 5'-diphospho)-2-C-methyl-D-erythritol. 4-(Cytidine 5'-diphospho)-2-C-methyl-D-erythritol + ATP <=> 2-Phospho-4-(cytidine 5'-diphospho)-2-C-methyl-D-erythritol + ADP (R05634, EC 2.7.1.148). Catalysed by 4-diphosphocytidyl-2-C-methyl-D-erythritol kinase: AXF14_03000.
* Oxaloacetate <=> L-Aspartate. L-Aspartate + 2-Oxoglutarate <=> Oxaloacetate + L-Glutamate (R00355, EC 2.6.1.1). Catalysed by aspartate aminotransferase: AXF14_07095.
* Anthraniloyl-CoA <=> 2-Methylquinolin-4-ol. Anthraniloyl-CoA + 2 Malonyl-CoA <=> 2-Methylquinolin-4-ol + 3 CO2 + 3 CoA (R12049, EC 2.3.1.-). Catalysed by acyl carrier protein: AXF14_09765.
* Indoleglycerol phosphate <=> Indole. Indoleglycerol phosphate <=> Indole + D-Glyceraldehyde 3-phosphate (R02340, EC 4.2.1.20). Catalysed by tryptophan synthase alpha chain: AXF14_11980; tryptophan synthase beta chain: AXF14_11975.
* 5,10-Methylenetetrahydrofolate <=> 5-Methyltetrahydrofolate. 5-Methyltetrahydrofolate + NAD+ <=> 5,10-Methylenetetrahydrofolate + NADH + H+ (R07168, EC 1.5.1.54). Catalysed by methylenetetrahydrofolate reductase (NADH): AXF14_05835.
* 2-Oxo-3-hydroxy-4-phosphobutanoate <=> O-Phospho-4-hydroxy-L-threonine. O-Phospho-4-hydroxy-L-threonine + 2-Oxoglutarate <=> 2-Oxo-3-hydroxy-4-phosphobutanoate + L-Glutamate (R05085, EC 2.6.1.52). Catalysed by phosphoserine aminotransferase: AXF14_04800.
* 2-Dehydro-3-deoxy-D-gluconate <=> 2-Dehydro-3-deoxy-6-phospho-D-gluconate. ATP + 2-Dehydro-3-deoxy-D-gluconate <=> ADP + 2-Dehydro-3-deoxy-6-phospho-D-gluconate (R01541, EC 2.7.1.45). Catalysed by 2-dehydro-3-deoxygluconokinase: AXF14_06960.
* Phosphoenolpyruvate <=> 3-Phosphonopyruvate (R00661, EC 5.4.2.9). Catalysed by phosphoenolpyruvate phosphomutase: AXF14_02085.
* Thiamin monophosphate <=> Thiamine. Thiamin monophosphate + H2O <=> Thiamine + Orthophosphate (R02135, EC 3.1.3.100). Catalysed by ribosome biogenesis GTPase / thiamine phosphate phosphatase: AXF14_01245.
* L-Threonine <=> 2-Oxobutanoate. L-Threonine <=> 2-Oxobutanoate + Ammonia (R00996, EC 4.3.1.19). Catalysed by threonine dehydratase: AXF14_00315, AXF14_02780.
* UDP-N-acetyl-alpha-D-glucosamine <=> UDP-N-acetyl-3-(1-carboxyvinyl)-D-glucosamine. Phosphoenolpyruvate + UDP-N-acetyl-alpha-D-glucosamine <=> UDP-N-acetyl-3-(1-carboxyvinyl)-D-glucosamine + Orthophosphate (R00660, EC 2.5.1.7). Catalysed by UDP-N-acetylglucosamine 1-carboxyvinyltransferase: AXF14_12540.
* Very-long-chain acyl-CoA <=> Very-long-chain alpha-carboxyacyl-CoA. ATP + Very-long-chain acyl-CoA + HCO3- <=> ADP + Orthophosphate + Very-long-chain alpha-carboxyacyl-CoA (R13256, EC 6.4.1.-). Catalysed by acetyl-CoA/propionyl-CoA/long-chain acyl-CoA carboxylase, biotin carboxylase, biotin carboxyl carrier protein: AXF14_10580.
* (2R)-3-Sulfolactate <=> 3-Sulfopyruvate. (2R)-3-Sulfolactate + NAD+ <=> 3-Sulfopyruvate + NADH + H+ (R07136, EC 1.1.1.37). Catalysed by malate dehydrogenase: AXF14_00890.
* O-Phospho-L-homoserine <=> L-Threonine. O-Phospho-L-homoserine + H2O <=> L-Threonine + Orthophosphate (R01466, EC 4.2.3.1). Catalysed by threonine synthase: AXF14_04760.
* L-Ribulose 5-phosphate <=> D-Xylulose 5-phosphate (R05850, EC 5.1.3.4). Catalysed by L-ribulose-5-phosphate 4-epimerase: AXF14_06970.
* L-Serine <=> Pyruvate. L-Serine <=> Pyruvate + Ammonia (R00220, EC 4.3.1.17, 4.3.1.19). Catalysed by L-serine dehydratase: AXF14_04880; threonine dehydratase: AXF14_00315, AXF14_02780.
* L-Glutamate + L-Cysteine <=> gamma-L-Glutamyl-L-cysteine. ATP + L-Glutamate + L-Cysteine <=> ADP + Orthophosphate + gamma-L-Glutamyl-L-cysteine (R00894, EC 6.3.2.2). Catalysed by glutamate---cysteine ligase / carboxylate-amine ligase: AXF14_07420.
* UDP-2-acetamido-3-amino-2,3-dideoxy-alpha-D-glucuronate <=> UDP-2,3-diacetamido-2,3-dideoxy-alpha-D-glucuronate. Acetyl-CoA + UDP-2-acetamido-3-amino-2,3-dideoxy-alpha-D-glucuronate <=> CoA + UDP-2,3-diacetamido-2,3-dideoxy-alpha-D-glucuronate (R10100, EC 2.3.1.201). Catalysed by UDP-2-acetamido-3-amino-2,3-dideoxy-glucuronate N-acetyltransferase: AXF14_01725.
* Decaprenol phosphate + UDP-N-acetyl-D-glucosamine <=> GlcNAc-pyrophosphoryldecaprenol. UDP-N-acetyl-D-glucosamine + Decaprenol phosphate <=> UMP + GlcNAc-pyrophosphoryldecaprenol (R12075, EC 2.7.8.35). Catalysed by UDP-GlcNAc:undecaprenyl-phosphate/decaprenyl-phosphate GlcNAc-1-phosphate transferase: AXF14_07670.
* GlcNAc-pyrophosphoryldecaprenol + dTDP-L-rhamnose <=> Rhamnosyl-N-acetyl-glucosaminyl-decaprenyl diphosphate. dTDP-L-rhamnose + GlcNAc-pyrophosphoryldecaprenol <=> dTDP + Rhamnosyl-N-acetyl-glucosaminyl-decaprenyl diphosphate (R12077, EC 2.4.1.289). Catalysed by N-acetylglucosaminyl-diphospho-decaprenol L-rhamnosyltransferase: AXF14_01740.
* 1D-myo-Inositol 3-phosphate <=> myo-Inositol. 1D-myo-Inositol 3-phosphate + H2O <=> myo-Inositol + Orthophosphate (R01187, EC 3.1.3.25). Catalysed by myo-inositol-1(or 4)-monophosphatase: AXF14_04395.
* 1-Acyl-sn-glycerol 3-phosphate <=> Phosphatidate. Phosphatidate + CoA <=> 1-Acyl-sn-glycerol 3-phosphate + Acyl-CoA (R02241, EC 2.3.1.51). Catalysed by 1-acyl-sn-glycerol-3-phosphate acyltransferase: AXF14_11575.
* (S)-1-Pyrroline-5-carboxylate <=> L-Proline. L-Proline + NAD+ <=> (S)-1-Pyrroline-5-carboxylate + NADH + H+ (R01248, EC 1.5.1.2). Catalysed by pyrroline-5-carboxylate reductase: AXF14_08465.
* Succinate semialdehyde <=> Succinate. Succinate semialdehyde + NAD+ + H2O <=> Succinate + NADH + H+ (R00713, EC 1.2.1.16). Catalysed by succinate-semialdehyde dehydrogenase / glutarate-semialdehyde dehydrogenase: AXF14_00955, AXF14_10615.
* Succinate semialdehyde <=> Succinate. Succinate semialdehyde + NADP+ + H2O <=> Succinate + NADPH + H+ (R00714, EC 1.2.1.16, 1.2.1.79). Catalysed by succinate-semialdehyde dehydrogenase / glutarate-semialdehyde dehydrogenase: AXF14_00955, AXF14_10615.
* Fe-coproporphyrin III <=> Heme. Fe-coproporphyrin III + 2 S-Adenosyl-L-methionine <=> Heme + 2 CO2 + 2 5'-Deoxyadenosine + 2 L-Methionine (R12002, EC 1.3.98.6). Catalysed by AdoMet-dependent heme synthase: AXF14_04585.
* L-Arogenate <=> L-Phenylalanine. L-Arogenate <=> L-Phenylalanine + H2O + CO2 (R00691, EC 4.2.1.51). Catalysed by prephenate dehydratase: AXF14_04125.
* UDP-N-acetyl-alpha-D-glucosamine <=> UDP-N-acetyl-D-mannosamine (R00420, EC 5.1.3.14). Catalysed by UDP-N-acetylglucosamine 2-epimerase (non-hydrolysing): AXF14_01695.
* Hexadecanoic acid <=> Palmitoyl-CoA. ATP + Hexadecanoic acid + CoA <=> AMP + Palmitoyl-CoA + Diphosphate (R01280, EC 6.2.1.3). Catalysed by long-chain-fatty-acid---CoA ligase: AXF14_08425, AXF14_08435, AXF14_08955.

Name of this pathway: Metabolic pathways - Actinomyces radicidentis
KEGG pathway ard01100
